PS_utrecht_gapfilled_RCH2-fructose (NJPBioInfoProjects/bf768_final_project_psimiae_database): Fatty acid biosynthesis
Organism: an organism or community that the file does not name
16 reactions and 11 genes.
The model file names no subsystems; reactions are grouped by the subsystem or pathway that their identifiers have in BiGG, VMH, KEGG or MetaCyc, so a group may be only a fragment of its pathway.

reaction | equation | compartment | EC | gene rule | PMID
rxn05351_c0: Tetradecanoyl-[acyl-carrier protein]:malonyl-CoA C-acyltransferase(decarboxylating, oxoacyl- and enoyl-reducing and thioester-hydrolysing) | Myristoyl-ACP + NADP → (2E)-Tetradecenoyl-[acp] + NADPH + 2 H+ | cytosol | 1.3.1.10, 2.3.1.85 | - | -
rxn05335_c0: (3R)-3-Hydroxypalmitoyl-[acyl-carrier-protein] hydro-lyase | (2E)-Tetradecenoyl-[acp] + H2O → HMA | cytosol | 2.3.1.86, 4.2.1.61, 4.2.1.59, 2.3.1.85 | - | -
rxn09450_c0: fatty-acid--CoA ligase (hexadecenoate), peroxisomal | CoA + hexadecenoate + ATP → AMP + PPi + Hexadecenoyl-CoA | cytosol | - | - | -
rxn05346_c0: butyryl-[acyl-carrier protein]:malonyl-[acyl-carrier-protein] C-acyltransferase (decarboxylating) | Butyryl-ACP + Malonyl-acyl-carrierprotein- → CO2 + 3-Oxohexanoyl-[acp] + ACP | cytosol | 2.3.1.86, 2.3.1.179, 2.3.1.41, 2.3.1.180, 2.3.1.85 | PS417_08975 and PS417_20570 and PS417_02030 and PS417_02120 and PS417_13680 and PS417_21430 and PS417_02045 | -
rxn05465_c0: Malonyl-CoA:[acyl-carrier-protein] S-malonyltransferase | H+ + Malonyl-CoA + ACP ⇌ CoA + Malonyl-acyl-carrierprotein- | cytosol | 2.3.1.39, 2.3.1.86, 2.3.1.85 | PS417_24515 and PS417_02105 and PS417_02110 and PS417_21435 | -
rxn05350_c0: hexanoyl-[acyl-carrier protein]:malonyl-[acyl-carrier-protein] C-acyltransferase (decarboxylating) | H+ + Hexanoyl-ACP + Malonyl-acyl-carrierprotein- → CO2 + 3-oxooctanoyl-acp + ACP | cytosol | 2.3.1.86, 2.3.1.179, 2.3.1.41, 2.3.1.180, 2.3.1.85 | PS417_08975 and PS417_20570 and PS417_02030 and PS417_02120 and PS417_13680 and PS417_21430 and PS417_02045 | -
rxn05349_c0: acetyl-CoA:[acyl-carrier-protein] S-acetyltransferase | Acetyl-CoA + ACP ⇌ CoA + Acetyl-ACP | cytosol | 2.3.1.86, 2.3.1.179, 2.3.1.180, 2.3.1.85, 2.3.1.38 | PS417_24515 and PS417_02105 and PS417_02110 and PS417_21435 | -
rxn05347_c0: Acyl-[acyl-carrier-protein]:malonyl-[acyl-carrier-protein] C-acyltransferase (decarboxylating) | Malonyl-acyl-carrierprotein- + Acetyl-ACP → CO2 + Acetoacetyl-ACP + ACP | cytosol | 2.3.1.86, 2.3.1.179, 2.3.1.41, 2.3.1.180, 2.3.1.85 | PS417_08975 and PS417_20570 and PS417_02030 and PS417_21430 and PS417_13680 and PS417_02120 and PS417_02045 | -
rxn09422_c0: fatty acyl-ACP synthase (n-C8:0ACP), mitochondrial, lumped reaction | Acetyl-ACP + 3 Malonyl-acyl-carrierprotein- + 6 NADPH + 6 H+ → 3 ACP + 6 NADP + Octanoyl-ACP + 3 H2O + 3 CO2 | cytosol | - | - | -
rxn05343_c0: Octanoyl-[acyl-carrier protein]:malonyl-[acyl-carrier-protein] C-acyltransferase (decarboxylating) | Octanoyl-ACP + Malonyl-acyl-carrierprotein- → CO2 + 3-oxodecanoyl-acp + ACP | cytosol | 2.3.1.86, 2.3.1.179, 2.3.1.41, 2.3.1.180, 2.3.1.85 | PS417_08975 and PS417_20570 and PS417_02030 and PS417_21430 and PS417_13680 and PS417_02120 and PS417_02045 | -
rxn09442_c0: fatty-acyl-ACP synthase (n-C10:0ACP), mitochondrial | Malonyl-acyl-carrierprotein- + 2 H+ + 2 NADPH + Octanoyl-ACP → 2 NADP + ACP + Decanoyl-ACP + CO2 + H2O | cytosol | - | - | -
rxn05348_c0: Decanoyl-[acyl-carrier protein]:malonyl-[acyl-carrier-protein] C-acyltransferase (decarboxylating) | Decanoyl-ACP + Malonyl-acyl-carrierprotein- → CO2 + 3-oxododecanoyl-acp + ACP | cytosol | 2.3.1.86, 2.3.1.179, 2.3.1.41, 2.3.1.180, 2.3.1.85 | PS417_08975 and PS417_20570 and PS417_02030 and PS417_02120 and PS417_21430 and PS417_13680 and PS417_02045 | -
rxn09439_c0: fatty-acyl-ACP synthase (n-C12:0ACP), mitochondrial | 2 NADPH + 2 H+ + Decanoyl-ACP + Malonyl-acyl-carrierprotein- → H2O + Dodecanoyl-ACP + CO2 + 2 NADP + ACP | cytosol | - | - | -
rxn05345_c0: dodecanoyl-[acyl-carrier-protein]:malonyl-[acyl-carrier-protein] C-acyltransferase (decarboxylating) | Dodecanoyl-ACP + Malonyl-acyl-carrierprotein- → CO2 + 3-oxotetradecanoyl-acp + ACP | cytosol | 2.3.1.86, 2.3.1.179, 2.3.1.41, 2.3.1.180, 2.3.1.85 | PS417_08975 and PS417_20570 and PS417_02030 and PS417_21430 and PS417_13680 and PS417_02120 and PS417_02045 | -
rxn05344_c0: Tetradecanoyl-[acyl-carrier protein]:malonyl-[acyl-carrier-protein] C-acyltransferase (decarboxylating) | Myristoyl-ACP + Malonyl-acyl-carrierprotein- → CO2 + 3-oxohexadecanoyl-acp + ACP | cytosol | 2.3.1.86, 2.3.1.179, 2.3.1.41, 2.3.1.180, 2.3.1.85 | PS417_08975 and PS417_20570 and PS417_02030 and PS417_21430 and PS417_13680 and PS417_02120 and PS417_02045 | -
rxn09428_c0: fatty-acyl-ACP synthase (n-C18:0ACP), mitochondrial | Malonyl-acyl-carrierprotein- + 2 NADPH + 2 H+ + Palmitoyl-ACP → ACP + 2 NADP + Octadecanoyl-ACP + H2O + CO2 | cytosol | - | - | -